One subsystem of Gut microbiome atlas model msp_0040, a genome-scale metabolic model of Bacteroides massiliensis (metagenomic species pangenome msp_0040): 5 reactions.
The model file names no subsystems; reactions are grouped by the subsystem or pathway that their identifiers have in BiGG, VMH, KEGG or MetaCyc, so a group may be only a fragment of its pathway.

1. myo-Inositol 4-phosphate phosphahydrolase, EC 3.1.3.25
   H2O + Inositol 4-phosphate -> Phosphate + H+ + L-Inositol  (cytosol)

2. D-myo-Inositol-1,3-bisphosphate 3-phosphohydrolase, EC 3.1.3.64
   H2O + Inositol 1,3-bisphosphate -> Phosphate + H+ + Inositol 1-phosphate  (cytosol)

3. myo-Inositol 1-phosphate phosphahydrolase, EC 3.1.3.25
   H2O + Inositol 1-phosphate -> Phosphate + H+ + L-Inositol  (cytosol)

4. 1-Phosphatidyl-1D-myo-inositol 3-phosphate 3-phosphohydrolase, EC 3.1.3.64
   H2O + 1-Phosphatidyl-1D-myo-inositol 3-phosphate -> Phosphate + H+ + 1-Phosphatidyl-myo-inositol  (cytosol)

5. ATP:1-Phosphatidyl-1D-myo-inositol 4-phosphotransferase, EC 2.7.1.67
   ATP + 1-Phosphatidyl-myo-inositol -> ADP + Phosphatidylinositol 4-phosphate  (cytosol)

Subsystem: Inositol phosphate metabolism